Pathway: Metabolic pathways - Mycobacterium tuberculosis variant bovis AF2122/97 (part 6 of 8)
KEGG pathway mbo01100
Organism: Mycobacterium tuberculosis variant bovis AF2122/97 (Prokaryotes > Bacteria > Actinomycetota > Mycobacterium)
Projected from a reference pathway through KEGG orthologs, so not all of it need apply to this organism.

## Further reactions
  Ubiquinone + NADH + H+ => Ubiquinol + NAD+. Ubiquinone + NADH + H+ + 4 H+ <=> Ubiquinol + NAD+ + 4 H+ (R11945, EC 7.1.1.2). Catalysed by NADH-quinone oxidoreductase subunit A: nuoA (BQ2027_MB3169); NADH-quinone oxidoreductase subunit B: nuoB (BQ2027_MB3170); NADH-quinone oxidoreductase subunit C: nuoC (BQ2027_MB3171); NADH-quinone oxidoreductase subunit D: nuoD (BQ2027_MB3172); NADH-quinone oxidoreductase subunit E: nuoE (BQ2027_MB3173); NADH-quinone oxidoreductase subunit F: nuoF (BQ2027_MB3174); NADH-quinone oxidoreductase subunit G: nuoG (BQ2027_MB3175); NADH-quinone oxidoreductase subunit H: nuoH (BQ2027_MB3176); NADH-quinone oxidoreductase subunit I: nuoI (BQ2027_MB3177); NADH-quinone oxidoreductase subunit J: nuoJ (BQ2027_MB3178); NADH-quinone oxidoreductase subunit K: nuoK (BQ2027_MB3179); NADH-quinone oxidoreductase subunit L: nuoL (BQ2027_MB3180); NADH-quinone oxidoreductase subunit M: nuoM (BQ2027_MB3181); NADH-quinone oxidoreductase subunit N: nuoN (BQ2027_MB3182).
  D-Ribose 5-phosphate <=> 5-Phospho-alpha-D-ribose 1-diphosphate. ATP + D-Ribose 5-phosphate <=> AMP + 5-Phospho-alpha-D-ribose 1-diphosphate (R01049, EC 2.7.6.1). Catalysed by ribose-phosphate pyrophosphokinase: prsA (BQ2027_MB1045C).
  D-Ribose 5-phosphate + D-Glyceraldehyde 3-phosphate + L-Glutamine <=> Pyridoxal phosphate. D-Ribose 5-phosphate + D-Glyceraldehyde 3-phosphate + L-Glutamine <=> Pyridoxal phosphate + L-Glutamate + 3 H2O + Orthophosphate (R10089, EC 4.3.3.6). Catalysed by pyridoxal 5'-phosphate synthase pdxS subunit: snzp (BQ2027_MB2638C); pyridoxal 5'-phosphate synthase pdxT subunit: snop (BQ2027_MB2636C).
  2-Oxoadipate <=> Glutaryl-CoA. 2-Oxoadipate + CoA + NAD+ <=> Glutaryl-CoA + CO2 + NADH + H+ (R01933, EC 1.2.1.-). Catalysed by dihydrolipoyl dehydrogenase: lpd.
  Malonyl-[acyl-carrier protein] + Hexadecanoyl-[acp] <=> 3-Oxostearoyl-[acp]. Hexadecanoyl-[acp] + Malonyl-[acyl-carrier protein] <=> 3-Oxostearoyl-[acp] + Acyl-carrier protein + CO2 (R07762, EC 2.3.1.179, 2.3.1.-). Catalysed by 3-oxoacyl-[acyl-carrier-protein] synthase II: pks6a; fatty acid synthase, bacteria type: fas.
  3-Oxostearoyl-[acp] <=> (3R)-3-Hydroxyoctadecanoyl-[acyl-carrier protein]. 3-Oxostearoyl-[acp] + NADPH + H+ <=> (3R)-3-Hydroxyoctadecanoyl-[acyl-carrier protein] + NADP+ (R07763, EC 1.1.1.100, 2.3.1.-). Catalysed by 3-oxoacyl-[acyl-carrier protein] reductase: fabG4, fabG2, BQ2027_MB3589C; fatty acid synthase, bacteria type: fas.
  (3R)-3-Hydroxyoctadecanoyl-[acyl-carrier protein] <=> (2E)-Octadecenoyl-[acp]. (3R)-3-Hydroxyoctadecanoyl-[acyl-carrier protein] <=> (2E)-Octadecenoyl-[acp] + H2O (R07764, EC 2.3.1.-). Catalysed by fatty acid synthase, bacteria type: fas.
  (2E)-Octadecenoyl-[acp] <=> Octadecanoyl-[acyl-carrier protein]. (2E)-Octadecenoyl-[acp] + NADH + H+ <=> Octadecanoyl-[acyl-carrier protein] + NAD+ (R07765, EC 2.3.1.-). Catalysed by fatty acid synthase, bacteria type: fas.
  Retinol <=> Retinal. Retinol + NAD+ <=> Retinal + NADH + H+ (R02124, EC 1.1.1.1). Catalysed by alcohol dehydrogenase: adhE1 (BQ2027_MB0167C), adh (BQ2027_MB1557); S-(hydroxymethyl)glutathione dehydrogenase / alcohol dehydrogenase: adhB (BQ2027_MB0784C); alcohol dehydrogenase, propanol-preferring: adhA (BQ2027_MB1893).
  CoA <=> Acyl-carrier protein. CoA + Apo-[acyl-carrier protein] <=> Adenosine 3',5'-bisphosphate + Acyl-carrier protein (R01625, EC 2.7.8.7). Catalysed by holo-[acyl-carrier protein] synthase: acpS (BQ2027_MB2552C); enterobactin synthetase component D / holo-[acyl-carrier protein] synthase: pptt (BQ2027_MB2817C).
  Pantetheine 4'-phosphate <=> Dephospho-CoA. Dephospho-CoA + H2O <=> Pantetheine 4'-phosphate + AMP (R03036, EC 3.6.1.9). Catalysed by nucleoside triphosphate diphosphatase: mazG (BQ2027_MB1049).
  Hexadecanoyl-[acp] <=> Hexadecenoyl-[acyl-carrier protein]. Hexadecanoyl-[acp] + 2 Reduced ferredoxin + Oxygen + 2 H+ <=> Hexadecenoyl-[acyl-carrier protein] + 2 Oxidized ferredoxin + 2 H2O (R08161, EC 1.14.19.2). Catalysed by acyl-[acyl-carrier protein] desaturase: desA1 (BQ2027_MB0847C); acyl-[acyl-carrier protein] desaturase: desA2 (BQ2027_MB1124).
  Hexadecanoyl-[acp] <=> Palmitoyl-CoA. Hexadecanoyl-[acp] + CoA <=> Palmitoyl-CoA + Acyl-carrier protein (R10700, EC 2.3.1.-). Catalysed by fatty acid synthase, bacteria type: fas.
  Acetoacetyl-CoA <=> Acetoacetate. Succinyl-CoA + Acetoacetate <=> Succinate + Acetoacetyl-CoA (R00410, EC 2.8.3.5). Catalysed by 3-oxoacid CoA-transferase subunit A: scoA (BQ2027_MB2532C); 3-oxoacid CoA-transferase subunit B: scoB (BQ2027_MB2531C).
  Acetoacetyl-CoA <=> (S)-3-Hydroxybutanoyl-CoA. (S)-3-Hydroxybutanoyl-CoA + NADP+ <=> Acetoacetyl-CoA + NADPH + H+ (R01976, EC 1.1.1.157). Catalysed by 3-hydroxybutyryl-CoA dehydrogenase: fadB2, fadB3a, fadB3b.
  (S)-3-Hydroxybutanoyl-CoA <=> (R)-3-Hydroxybutanoyl-CoA (R03276, EC 5.1.2.3). Catalysed by 3-hydroxyacyl-CoA dehydrogenase / enoyl-CoA hydratase / 3-hydroxybutyryl-CoA epimerase: fadB.
  3-Oxopropanoate <=> beta-Alanine. beta-Alanine + 2-Oxoglutarate <=> 3-Oxopropanoate + L-Glutamate (R00908, EC 2.6.1.19). Catalysed by 4-aminobutyrate aminotransferase / (S)-3-amino-2-methylpropionate transaminase / 5-aminovalerate transaminase: gabT.
  Propanoyl-CoA <=> Propanoyl phosphate. Propanoyl-CoA + Orthophosphate <=> Propanoyl phosphate + CoA (R00921, EC 2.3.1.8). Catalysed by phosphate acetyltransferase: pta.
  Propanoyl-CoA <=> 2-Methylacetoacetyl-CoA. Propanoyl-CoA + Acetyl-CoA <=> CoA + 2-Methylacetoacetyl-CoA (R00927, EC 2.3.1.16). Catalysed by acetyl-CoA acyltransferase: fadA5, fadA6, ltp1.
  Propanoyl-CoA <=> Enzyme N6-(S-propyldihydrolipoyl)lysine. Propanoyl-CoA + Enzyme N6-(dihydrolipoyl)lysine <=> CoA + Enzyme N6-(S-propyldihydrolipoyl)lysine (R10998, EC 2.3.1.168). Catalysed by 2-oxoisovalerate dehydrogenase E2 component (dihydrolipoyl transacylase): bkdc.
  2,5-Dichloro-4-oxohex-2-enedioate <=> 2,5-Dichloro-carboxymethylenebut-2-en-4-olide. 2,5-Dichloro-carboxymethylenebut-2-en-4-olide + H2O <=> 2,5-Dichloro-4-oxohex-2-enedioate (R06835, EC 3.1.1.45). Catalysed by carboxymethylenebutenolidase: BQ2027_MB2080, BQ2027_MB2787.
  L-Glutamate <=> L-Glutamine. L-Glutamine + H2O <=> L-Glutamate + Ammonia (R00256, EC 3.5.1.2, 6.3.5.5). Catalysed by carbamoyl-phosphate synthase large subunit: carB; carbamoyl-phosphate synthase small subunit: carA; phosphoribosylformylglycinamidine synthase subunit PurQ / glutaminase: purQ.
  L-Glutamate <=> D-Glutamate (R00260, EC 5.1.1.3). Catalysed by glutamate racemase: murI (BQ2027_MB1373).
  2-Oxoglutarate <=> L-Glutamate. 2 L-Glutamate + NADP+ <=> L-Glutamine + 2-Oxoglutarate + NADPH + H+ (R00114, EC 1.4.1.13). Catalysed by glutamate synthase (NADPH) large chain: gltB; glutamate synthase (NADPH) small chain: gltD.
  L-Glutamate <=> (S)-1-Pyrroline-5-carboxylate. (S)-1-Pyrroline-5-carboxylate + NAD+ + 2 H2O <=> L-Glutamate + NADH + H+ (R00707, EC 1.2.1.88). Catalysed by 1-pyrroline-5-carboxylate dehydrogenase: rocA.
  2-Oxoglutarate <=> L-Glutamate. L-Glutamate + NAD+ + H2O <=> 2-Oxoglutarate + Ammonia + NADH + H+ (R00243, EC 1.4.1.2). Catalysed by glutamate dehydrogenase: gdh (BQ2027_MB2503C).
  Glycine + 2-Oxoglutarate <=> Glyoxylate + L-Glutamate. Glycine + H2O + Oxygen <=> Glyoxylate + Ammonia + Hydrogen peroxide (R00366, EC 1.4.3.3). Catalysed by D-amino-acid oxidase: aao (BQ2027_MB1940C).
  L-erythro-4-Hydroxyglutamate <=> L-1-Pyrroline-3-hydroxy-5-carboxylate. L-1-Pyrroline-3-hydroxy-5-carboxylate + NAD+ + 2 H2O <=> L-erythro-4-Hydroxyglutamate + NADH + H+ (R04444, EC 1.2.1.88). Catalysed by 1-pyrroline-5-carboxylate dehydrogenase: rocA.
  L-erythro-4-Hydroxyglutamate <=> L-1-Pyrroline-3-hydroxy-5-carboxylate. L-1-Pyrroline-3-hydroxy-5-carboxylate + NADP+ + 2 H2O <=> L-erythro-4-Hydroxyglutamate + NADPH + H+ (R04445, EC 1.2.1.88). Catalysed by 1-pyrroline-5-carboxylate dehydrogenase: rocA.
  L-erythro-4-Hydroxyglutamate <=> L-4-Hydroxyglutamate semialdehyde. L-erythro-4-Hydroxyglutamate + NADH + H+ <=> L-4-Hydroxyglutamate semialdehyde + NAD+ + H2O (R05051, EC 1.2.1.88). Catalysed by 1-pyrroline-5-carboxylate dehydrogenase: rocA.
  Glyoxylate <=> Glycolate. Glycolate + Acceptor <=> Glyoxylate + Reduced acceptor (R00476, EC 1.1.99.14). Catalysed by glycolate dehydrogenase FAD-linked subunit: BQ2027_MB2301.
  Pyruvate <=> (S)-Lactate. (S)-Lactate + 2 Ferricytochrome c <=> Pyruvate + 2 Ferrocytochrome c + 2 H+ (R00196, EC 1.1.2.3). Catalysed by L-lactate dehydrogenase (cytochrome): lldD2 (BQ2027_MB1903C).
  Acetate <=> Acetyl adenylate. ATP + Acetate <=> Diphosphate + Acetyl adenylate (R00316, EC 6.2.1.1). Catalysed by acetyl-CoA synthetase: acs.
  Acetyl adenylate <=> Acetyl-CoA. Acetyl adenylate + CoA <=> AMP + Acetyl-CoA (R00236, EC 6.2.1.1). Catalysed by acetyl-CoA synthetase: acs.
  Acetaldehyde <=> Acetate. Acetaldehyde + NAD+ + H2O <=> Acetate + NADH + H+ (R00710, EC 1.2.1.3). Catalysed by aldehyde dehydrogenase (NAD+): BQ2027_MB0152, BQ2027_MB0228C, aldA.
  Acetaldehyde <=> Acetate. Acetaldehyde + NADP+ + H2O <=> Acetate + NADPH + H+ (R00711, EC 1.2.1.-). Catalysed by aldehyde dehydrogenase: BQ2027_MB0467.
  Acetyl phosphate <=> Acetate. Acetyl phosphate + H2O <=> Acetate + Orthophosphate (R00317, EC 3.6.1.7). Catalysed by acylphosphatase: acyP (BQ2027_MB2947C).
  Pyruvate <=> L-Cysteine. L-Cysteine + H2O <=> Hydrogen sulfide + Pyruvate + Ammonia (R00782, EC 4.4.1.13). Catalysed by cysteine-S-conjugate beta-lyase: BQ2027_MB0077, BQ2027_MB2316.
  L-Cystine <=> Thiocysteine. L-Cystine + H2O <=> Pyruvate + Ammonia + Thiocysteine (R02408, EC 4.4.1.13). Catalysed by cysteine-S-conjugate beta-lyase: BQ2027_MB0077, BQ2027_MB2316.
  D-Alanine <=> D-Alanyl-D-alanine. ATP + 2 D-Alanine <=> ADP + Orthophosphate + D-Alanyl-D-alanine (R01150, EC 6.3.2.4). Catalysed by D-alanine-D-alanine ligase: ddlA (BQ2027_MB3005C).
  Pyruvate <=> Mercaptopyruvate. Mercaptopyruvate + Thioredoxin <=> Hydrogen sulfide + Pyruvate + Thioredoxin disulfide (R03105, EC 2.8.1.2). Catalysed by thiosulfate/3-mercaptopyruvate sulfurtransferase: cysA2 (BQ2027_MB0838C), sseB (BQ2027_MB2314), cyp141 (BQ2027_MB3144), sseA (BQ2027_MB3311).
  L-Cysteine + [Enzyme]-cysteine <=> [Enzyme]-S-sulfanylcysteine. [Enzyme]-cysteine + L-Cysteine <=> [Enzyme]-S-sulfanylcysteine + L-Alanine (R07460, EC 2.8.1.7). Catalysed by cysteine desulfurase: iscS (BQ2027_MB3051C).
  3-Sulfino-L-alanine <=> Hypotaurine. 3-Sulfino-L-alanine <=> Hypotaurine + CO2 (R02466, EC 4.1.1.15). Catalysed by glutamate decarboxylase: gadB.
  Taurine <=> L-Cysteate. L-Cysteate <=> Taurine + CO2 (R01682, EC 4.1.1.15). Catalysed by glutamate decarboxylase: gadB.
  Phosphoenolpyruvate <=> Pyruvate. Nucleoside triphosphate + Pyruvate <=> NDP + Phosphoenolpyruvate (R02320, EC 2.7.1.40). Catalysed by pyruvate kinase: pykA.
  Phosphoenolpyruvate <=> Enolpyruvoyl-2-diphospho-5'-guanosine. Phosphoenolpyruvate + GTP <=> Enolpyruvoyl-2-diphospho-5'-guanosine + Diphosphate (R12646, EC 2.7.7.105). Catalysed by 2-phospho-L-lactate/phosphoenolpyruvate guanylyltransferase: cofC.
  Enolpyruvoyl-2-diphospho-5'-guanosine <=> Dehydro coenzyme F420-0. Enolpyruvoyl-2-diphospho-5'-guanosine + 7,8-Didemethyl-8-hydroxy-5-deazariboflavin <=> GMP + Dehydro coenzyme F420-0 (R12648, EC 2.7.8.28). Catalysed by LPPG:FO 2-phospho-L-lactate transferase: fbiA.
  Dehydro coenzyme F420-0 <=> Coenzyme F420-0. Coenzyme F420-0 + FMN <=> Dehydro coenzyme F420-0 + Reduced FMN (R12720, EC 1.3.8.17). Catalysed by dehydro coenzyme F420 reductase / coenzyme F420-0:L-glutamate ligase / coenzyme F420-1:gamma-L-glutamate ligase: fbiB.
  Oxaloacetate <=> L-Aspartate. L-Aspartate + H2O + Oxygen <=> Oxaloacetate + Ammonia + Hydrogen peroxide (R00357, EC 1.4.3.16). Catalysed by L-aspartate oxidase: nadB.
  2-Oxoglutarate <=> Succinyl-CoA. 2-Oxoglutarate + CoA + NAD+ <=> Succinyl-CoA + CO2 + NADH + H+ (R08549, EC 1.2.1.105). Catalysed by dihydrolipoyl dehydrogenase: lpd; multifunctional 2-oxoglutarate metabolism enzyme: sucA.
  D-Glutamate <=> D-Glutamine. D-Glutamine + H2O <=> D-Glutamate + Ammonia (R01579, EC 3.5.1.2). Catalysed by phosphoribosylformylglycinamidine synthase subunit PurQ / glutaminase: purQ.
  Lanosterol <=> 4,4-Dimethyl-5alpha-cholesta-8,14,24-trien-3beta-ol. Lanosterol + 6 Reduced ferredoxin + 6 H+ + 3 Oxygen <=> 4,4-Dimethyl-5alpha-cholesta-8,14,24-trien-3beta-ol + Formate + 6 Oxidized ferredoxin + 4 H2O (R12323, EC 1.14.15.36). Catalysed by sterol 14alpha-demethylase: cyp51.
  2-Methylpropanoyl-CoA <=> 2-Methylprop-2-enoyl-CoA. 2-Methylpropanoyl-CoA + Acceptor <=> 2-Methylprop-2-enoyl-CoA + Reduced acceptor (R02661, EC 1.3.8.5, 1.3.8.7). Catalysed by acyl-CoA dehydrogenase: fadE1, fadE2, fadE4, fadE13, fadE23; short-chain 2-methylacyl-CoA dehydrogenase: fadE19 (BQ2027_MB2528C).
  2-Methylprop-2-enoyl-CoA <=> (S)-3-Hydroxyisobutyryl-CoA. 2-Methylprop-2-enoyl-CoA + H2O <=> (S)-3-Hydroxyisobutyryl-CoA (R04224, EC 4.2.1.17). Catalysed by enoyl-CoA hydratase: echA8, echA12, echA13, echA14, echA17, echA4, echA5, echA6, echA15, echA16, echA18, echA19, echA20, echA21; 3-hydroxyacyl-CoA dehydrogenase / enoyl-CoA hydratase / 3-hydroxybutyryl-CoA epimerase: fadB.
  (S)-3-Hydroxyisobutyrate <=> (S)-Methylmalonate semialdehyde. (S)-3-Hydroxyisobutyrate + NAD+ <=> (S)-Methylmalonate semialdehyde + NADH + H+ (R05066, EC 1.1.1.31). Catalysed by 3-hydroxyisobutyrate dehydrogenase: mmsB (BQ2027_MB0773C), BQ2027_MB0793.
  (S)-Methylmalonate semialdehyde <=> Propanoyl-CoA. (S)-Methylmalonate semialdehyde + CoA + NAD+ <=> Propanoyl-CoA + CO2 + NADH + H+ (R00935, EC 1.2.1.27). Catalysed by malonate-semialdehyde dehydrogenase (acetylating) / methylmalonate-semialdehyde dehydrogenase: mmsA.
  (S)-Methylmalonate semialdehyde <=> Methylmalonate. (S)-Methylmalonate semialdehyde + NAD+ + H2O <=> Methylmalonate + NADH + H+ (R03869, EC 1.2.1.3). Catalysed by aldehyde dehydrogenase (NAD+): BQ2027_MB0152, BQ2027_MB0228C, aldA.
  (S)-Methylmalonate semialdehyde <=> L-3-Aminoisobutanoate. L-3-Aminoisobutanoate + 2-Oxoglutarate <=> (S)-Methylmalonate semialdehyde + L-Glutamate (R04188, EC 2.6.1.22). Catalysed by 4-aminobutyrate aminotransferase / (S)-3-amino-2-methylpropionate transaminase / 5-aminovalerate transaminase: gabT.
  2-Methylpropanoyl-CoA <=> [Dihydrolipoyllysine-residue (2-methylpropanoyl)transferase] S-(2-methylpropanoyl)dihydrolipoyllysine. 2-Methylpropanoyl-CoA + Enzyme N6-(dihydrolipoyl)lysine <=> CoA + [Dihydrolipoyllysine-residue (2-methylpropanoyl)transferase] S-(2-methylpropanoyl)dihydrolipoyllysine (R02662, EC 2.3.1.168). Catalysed by 2-oxoisovalerate dehydrogenase E2 component (dihydrolipoyl transacylase): bkdc.
  2-Phenylacetamide <=> Phenylacetic acid. 2-Phenylacetamide + H2O <=> Phenylacetic acid + Ammonia (R02540, EC 3.5.1.4). Catalysed by amidase: amiB2 (BQ2027_MB1294), amiA2 (BQ2027_MB2384), amiC (BQ2027_MB2912C), BQ2027_MB3200, amiD (BQ2027_MB3409).
  L-Phenylalanine <=> 2-Phenylacetamide. L-Phenylalanine + Oxygen <=> 2-Phenylacetamide + CO2 (R00698, EC 1.11.1.21). Catalysed by catalase-peroxidase: katG (BQ2027_MB1943C).
  Mandelonitrile <=> Prunasin. Prunasin + H2O <=> Mandelonitrile + D-Glucose (R02558, EC 3.2.1.21). Catalysed by beta-glucosidase: bglS (BQ2027_MB0192).
  Prunasin <=> Amygdalin. Prunasin + D-Glucose <=> Amygdalin + H2O (R02985, EC 3.2.1.21). Catalysed by beta-glucosidase: bglS.
  Quercetin <=> Isoquercitrin. Isoquercitrin + H2O <=> Quercetin + beta-D-Glucose (R13065, EC 3.2.1.21). Catalysed by beta-glucosidase: bglS.
  4-Coumaryl alcohol <=> p-Hydroxyphenyl lignin (R04007, EC 1.11.1.21). Catalysed by catalase-peroxidase: katG.
  Coniferyl alcohol <=> Guaiacyl lignin (R02596, EC 1.11.1.21). Catalysed by catalase-peroxidase: katG.
  Sinapyl alcohol <=> Syringyl lignin (R03919, EC 1.11.1.21). Catalysed by catalase-peroxidase: katG.
  Itaconate <=> Itaconyl-CoA. ATP + Itaconate + CoA <=> ADP + Orthophosphate + Itaconyl-CoA (R02404, EC 6.2.1.5). Catalysed by succinyl-CoA synthetase alpha subunit: sucD; succinyl-CoA synthetase beta subunit: sucC.
  D-Fructose 6-phosphate <=> D-Fructose 1,6-bisphosphate. Diphosphate + D-Fructose 6-phosphate <=> Orthophosphate + D-Fructose 1,6-bisphosphate (R00764, EC 2.7.1.90). Catalysed by ATP-dependent phosphofructokinase / diphosphate-dependent phosphofructokinase: pfkA.
  GTP <=> GMP. GTP + H2O <=> GMP + Diphosphate (R00426, EC 3.6.1.9). Catalysed by nucleoside triphosphate diphosphatase: mazG.
  GTP <=> Guanosine 3'-diphosphate 5'-triphosphate. ATP + GTP <=> AMP + Guanosine 3'-diphosphate 5'-triphosphate (R00429, EC 2.7.6.5). Catalysed by GTP diphosphokinase / guanosine-3',5'-bis(diphosphate) 3'-diphosphatase: relA (BQ2027_MB2614C).
  Guanosine 3'-diphosphate 5'-triphosphate <=> Guanosine 3',5'-bis(diphosphate). Guanosine 3'-diphosphate 5'-triphosphate + H2O <=> Guanosine 3',5'-bis(diphosphate) + Orthophosphate (R03409, EC 3.6.1.11, 3.6.1.40). Catalysed by exopolyphosphatase / guanosine-5'-triphosphate,3'-diphosphate pyrophosphatase: ppx1 (BQ2027_MB0507), ppx2 (BQ2027_MB1054).
  Guanosine 3',5'-bis(diphosphate) <=> GDP. Guanosine 3',5'-bis(diphosphate) + H2O <=> GDP + Diphosphate (R00336, EC 3.1.7.2). Catalysed by GTP diphosphokinase / guanosine-3',5'-bis(diphosphate) 3'-diphosphatase: relA.
  GDP <=> GTP. GTP + Pyruvate <=> GDP + Phosphoenolpyruvate (R00430, EC 2.7.1.40). Catalysed by pyruvate kinase: pykA.
  GTP <=> 3',5'-Cyclic GMP. GTP <=> 3',5'-Cyclic GMP + Diphosphate (R00434, EC 4.6.1.1). Catalysed by adenylate cyclase: BQ2027_MB1295, BQ2027_MB1352C, BQ2027_MB1353C, BQ2027_MB1354C, cya (BQ2027_MB1651C), BQ2027_MB3669.
  Guanosine <=> Guanine. Guanosine + H2O <=> Guanine + D-Ribose (R01677, EC 3.2.2.1). Catalysed by purine nucleosidase: iunH (BQ2027_MB3425).
  Guanine <=> GMP. GMP + Diphosphate <=> Guanine + 5-Phospho-alpha-D-ribose 1-diphosphate (R01229, EC 2.4.2.8). Catalysed by hypoxanthine phosphoribosyltransferase: hpt (BQ2027_MB3648C).
  Xanthosine <=> Xanthine. Xanthosine + H2O <=> Xanthine + D-Ribose (R02143, EC 3.2.2.1). Catalysed by purine nucleosidase: iunH.
  Xanthine <=> Xanthosine 5'-phosphate. Xanthosine 5'-phosphate + Diphosphate <=> Xanthine + 5-Phospho-alpha-D-ribose 1-diphosphate (R02142, EC 2.4.2.8). Catalysed by hypoxanthine phosphoribosyltransferase: hpt.
  Xanthosine <=> Xanthine. Xanthosine + Orthophosphate <=> Xanthine + alpha-D-Ribose 1-phosphate (R02297, EC 2.4.2.1). Catalysed by purine-nucleoside phosphorylase: deoD.
  1,7-Dimethylxanthine <=> 5-Acetylamino-6-formylamino-3-methyluracil (R07940, EC 2.3.1.5). Catalysed by arylamine N-acetyltransferase: nat (BQ2027_MB3596C).
  dGTP <=> dGMP. dGTP + H2O <=> dGMP + Diphosphate (R01855, EC 3.6.1.-). Catalysed by XTP/dITP diphosphohydrolase: BQ2027_MB1376.
  dGTP <=> Deoxyguanosine. dGTP + H2O <=> Deoxyguanosine + Triphosphate (R01856, EC 3.1.5.1). Catalysed by dGTPase: dgt (BQ2027_MB2373C).
  Deoxyguanosine <=> Guanine. Deoxyguanosine + Orthophosphate <=> Guanine + 2-Deoxy-D-ribose 1-phosphate (R01969, EC 2.4.2.1). Catalysed by purine-nucleoside phosphorylase: deoD.
  Dihydrofolate <=> Folate. Dihydrofolate + NAD+ <=> Folate + NADH + H+ (R02235, EC 1.5.1.3). Catalysed by dihydrofolate reductase: dfrA.
  Folate <=> Tetrahydrofolate. Tetrahydrofolate + 2 NAD+ <=> Folate + 2 NADH + 2 H+ (R00937, EC 1.5.1.3). Catalysed by dihydrofolate reductase: dfrA.
  Tetrahydrofolate <=> 10-Formyltetrahydrofolate. 10-Formyltetrahydrofolate + H2O <=> Formate + Tetrahydrofolate (R00944, EC 3.5.1.10). Catalysed by formyltetrahydrofolate deformylase: purU (BQ2027_MB2988).
  Folinic acid <=> 5,10-Methenyltetrahydrofolate. ATP + Folinic acid + H+ <=> ADP + Orthophosphate + 5,10-Methenyltetrahydrofolate (R02301, EC 6.3.3.2). Catalysed by 5-formyltetrahydrofolate cyclo-ligase: BQ2027_MB1019C.
  Tetrahydrofolate <=> 10-Formyltetrahydrofolate. L-Methionyl-tRNA + 10-Formyltetrahydrofolate <=> Tetrahydrofolate + N-Formylmethionyl-tRNA (R03940, EC 2.1.2.9). Catalysed by methionyl-tRNA formyltransferase: fmt (BQ2027_MB1441).
  Tetrahydrofolate <=> 5,10-Methenyltetrahydrofolate. 5'-Phosphoribosylglycinamide + 5,10-Methenyltetrahydrofolate + H2O <=> 5'-Phosphoribosyl-N-formylglycinamide + Tetrahydrofolate (R04326, EC 2.1.2.2). Catalysed by phosphoribosylglycinamide formyltransferase 1: purN.
  Folate <=> Tetrahydrofolate. Tetrahydrofolate + 2 NADP+ <=> Folate + 2 NADPH + 2 H+ (R00940, EC 1.5.1.3). Catalysed by dihydrofolate reductase: dfrA.
  Dihydrofolate <=> Folate. Dihydrofolate + NADP+ <=> Folate + NADPH + H+ (R02236, EC 1.5.1.3). Catalysed by dihydrofolate reductase: dfrA.
  L-Methionine <=> Methanethiol. O-Acetyl-L-homoserine + Methanethiol <=> L-Methionine + Acetate (R00651, EC 2.5.1.49). Catalysed by O-acetylhomoserine (thiol)-lyase: metC (BQ2027_MB3372).
  Thiosulfate <=> Sulfite. Thiosulfate + Cyanide ion <=> Sulfite + Thiocyanate (R01931, EC 2.8.1.1). Catalysed by thiosulfate/3-mercaptopyruvate sulfurtransferase: cysA2, sseB, cyp141, sseA.
  Adenylyl sulfate <=> P1,P4-Bis(5'-adenosyl)tetraphosphate. Adenylyl sulfate + ATP <=> Sulfate + P1,P4-Bis(5'-adenosyl)tetraphosphate (R01618, EC 2.7.7.53). Catalysed by ATP adenylyltransferase: BQ2027_MB2645C.
  AMP <=> Adenosine. ATP + Adenosine <=> ADP + AMP (R00185, EC 2.7.1.20). Catalysed by adenosine kinase: adok (BQ2027_MB2225C).
  Adenosine <=> Adenine. Adenosine + H2O <=> Adenine + D-Ribose (R01245, EC 3.2.2.1). Catalysed by purine nucleosidase: iunH.
  Adenosine <=> Adenine. Adenosine + Orthophosphate <=> Adenine + alpha-D-Ribose 1-phosphate (R01561, EC 2.4.2.1). Catalysed by purine-nucleoside phosphorylase: deoD; purine-nucleoside/S-methyl-5'-thioadenosine phosphorylase / adenosine deaminase: yfiH.
  AMP <=> Adenine. AMP + Diphosphate <=> Adenine + 5-Phospho-alpha-D-ribose 1-diphosphate (R00190, EC 2.4.2.7). Catalysed by adenine phosphoribosyltransferase: apt (BQ2027_MB2615C).
  P1,P4-Bis(5'-adenosyl)tetraphosphate <=> ADP. ADP + ATP <=> Orthophosphate + P1,P4-Bis(5'-adenosyl)tetraphosphate (R00126, EC 2.7.7.53). Catalysed by ATP adenylyltransferase: BQ2027_MB2645C.
  ATP <=> AMP. ATP + H2O <=> AMP + Diphosphate (R00087, EC 3.6.1.9). Catalysed by nucleoside triphosphate diphosphatase: mazG.
  ATP <=> 3',5'-Cyclic AMP. ATP <=> 3',5'-Cyclic AMP + Diphosphate (R00089, EC 4.6.1.1). Catalysed by adenylate cyclase: BQ2027_MB1295, BQ2027_MB1352C, BQ2027_MB1353C, BQ2027_MB1354C, cya, BQ2027_MB3669.
  3',5'-Cyclic AMP <=> AMP. 3',5'-Cyclic AMP + H2O <=> AMP (R00191, EC 3.1.4.53). Catalysed by 3',5'-cyclic-AMP phosphodiesterase: BQ2027_MB0828.
  dATP <=> dADP. dATP + Pyruvate <=> dADP + Phosphoenolpyruvate (R01138, EC 2.7.1.40). Catalysed by pyruvate kinase: pykA.
  dADP <=> dAMP. ATP + dAMP <=> ADP + dADP (R01547, EC 2.7.4.3). Catalysed by adenylate kinase: adk.
  Deoxyadenosine <=> Deoxyinosine. Deoxyadenosine + H2O <=> Deoxyinosine + Ammonia (R02556, EC 3.5.4.4). Catalysed by adenosine deaminase: add.
  Deoxyadenosine <=> Adenine. Deoxyadenosine + Orthophosphate <=> Adenine + 2-Deoxy-D-ribose 1-phosphate (R02557, EC 2.4.2.1). Catalysed by purine-nucleoside phosphorylase: deoD.
  Sulfite <=> Sulfate. Sulfite + Oxygen + H2O <=> Sulfate + Hydrogen peroxide (R00533, EC 1.8.3.1). Catalysed by sulfite oxidase: BQ2027_MB1786.
  Methanethiol <=> Dimethyl sulfide. S-Adenosyl-L-methionine + Methanethiol <=> S-Adenosyl-L-homocysteine + Dimethyl sulfide (R11546, EC 2.1.1.334). Catalysed by methanethiol S-methyltransferase: BQ2027_MB3266C.
  Cob(I)yrinate a,c diamide <=> Adenosyl cobyrinate a,c diamide. Cob(I)yrinate a,c diamide + ATP <=> Adenosyl cobyrinate a,c diamide + Triphosphate (R05220, EC 2.5.1.17). Catalysed by cob(I)alamin adenosyltransferase: BQ2027_MB1347C; cob(I)alamin adenosyltransferase: cobO.
  1-(5'-Phosphoribosyl)-5-amino-4-imidazolecarboxamide <=> 5-Amino-4-imidazolecarboxyamide. 1-(5'-Phosphoribosyl)-5-amino-4-imidazolecarboxamide + Diphosphate <=> 5-Amino-4-imidazolecarboxyamide + 5-Phospho-alpha-D-ribose 1-diphosphate (R04378, EC 2.4.2.7). Catalysed by adenine phosphoribosyltransferase: apt.
  Inosine <=> Hypoxanthine. Inosine + H2O <=> Hypoxanthine + D-Ribose (R01770, EC 3.2.2.1). Catalysed by purine nucleosidase: iunH.
  Hypoxanthine <=> Deoxyinosine. Deoxyinosine + Orthophosphate <=> Hypoxanthine + 2-Deoxy-D-ribose 1-phosphate (R02748, EC 2.4.2.1). Catalysed by purine-nucleoside phosphorylase: deoD.
  IMP <=> Hypoxanthine. IMP + Diphosphate <=> Hypoxanthine + 5-Phospho-alpha-D-ribose 1-diphosphate (R01132, EC 2.4.2.8). Catalysed by hypoxanthine phosphoribosyltransferase: hpt.
  IMP <=> GMP. IMP + Ammonia + NADP+ <=> GMP + NADPH + H+ (R01134, EC 1.7.1.7). Catalysed by GMP reductase: guaB1 (BQ2027_MB1874C).
  Dimethylallyl diphosphate <=> tRNA containing 6-isopentenyladenosine. Dimethylallyl diphosphate + tRNA adenine <=> Diphosphate + tRNA containing 6-isopentenyladenosine (R01122, EC 2.5.1.75). Catalysed by tRNA dimethylallyltransferase: miaA (BQ2027_MB2746C).
  3-Methyl-2-oxobutanoic acid <=> L-Valine. L-Valine + Pyruvate <=> 3-Methyl-2-oxobutanoic acid + L-Alanine (R01215, EC 2.6.1.66). Catalysed by alanine-synthesizing transaminase: aspC.
  3-Methyl-2-oxobutanoic acid <=> [Dihydrolipoyllysine-residue (2-methylpropanoyl)transferase] S-(2-methylpropanoyl)dihydrolipoyllysine. 3-Methyl-2-oxobutanoic acid + Enzyme N6-(lipoyl)lysine <=> [Dihydrolipoyllysine-residue (2-methylpropanoyl)transferase] S-(2-methylpropanoyl)dihydrolipoyllysine + CO2 (R01701, EC 1.2.4.4). Catalysed by 2-oxoisovalerate dehydrogenase E1 component subunit alpha: bkda; 2-oxoisovalerate dehydrogenase E1 component subunit beta: bkdb.
  2-Oxobutanoate <=> 2-(alpha-Hydroxypropyl)thiamine diphosphate. 2-Oxobutanoate + Thiamin diphosphate <=> 2-(alpha-Hydroxypropyl)thiamine diphosphate + CO2 (R10996, EC 1.2.4.4). Catalysed by 2-oxoisovalerate dehydrogenase E1 component subunit alpha: bkda; 2-oxoisovalerate dehydrogenase E1 component subunit beta: bkdb.
  2-(alpha-Hydroxypropyl)thiamine diphosphate <=> Enzyme N6-(S-propyldihydrolipoyl)lysine. 2-(alpha-Hydroxypropyl)thiamine diphosphate + Enzyme N6-(lipoyl)lysine <=> Enzyme N6-(S-propyldihydrolipoyl)lysine + Thiamin diphosphate (R10997, EC 1.2.4.4). Catalysed by 2-oxoisovalerate dehydrogenase E1 component subunit alpha: bkda; 2-oxoisovalerate dehydrogenase E1 component subunit beta: bkdb.
  (S)-3-Methyl-2-oxopentanoic acid <=> [Dihydrolipoyllysine-residue (2-methylpropanoyl)transferase] S-(2-methylbutanoyl)dihydrolipoyllysine. (S)-3-Methyl-2-oxopentanoic acid + Enzyme N6-(lipoyl)lysine <=> [Dihydrolipoyllysine-residue (2-methylpropanoyl)transferase] S-(2-methylbutanoyl)dihydrolipoyllysine + CO2 (R04225, EC 1.2.4.4). Catalysed by 2-oxoisovalerate dehydrogenase E1 component subunit alpha: bkda; 2-oxoisovalerate dehydrogenase E1 component subunit beta: bkdb.
  (S)-2-Methylbutanoyl-CoA <=> [Dihydrolipoyllysine-residue (2-methylpropanoyl)transferase] S-(2-methylbutanoyl)dihydrolipoyllysine. (S)-2-Methylbutanoyl-CoA + Enzyme N6-(dihydrolipoyl)lysine <=> CoA + [Dihydrolipoyllysine-residue (2-methylpropanoyl)transferase] S-(2-methylbutanoyl)dihydrolipoyllysine (R03174, EC 2.3.1.168). Catalysed by 2-oxoisovalerate dehydrogenase E2 component (dihydrolipoyl transacylase): bkdc.
  D-Fructose 1-phosphate <=> Glycerone phosphate. D-Fructose 1-phosphate <=> Glycerone phosphate + D-Glyceraldehyde (R02568, EC 4.1.2.13). Catalysed by fructose-bisphosphate aldolase, class II: fba.
  beta-D-Glucose <=> beta-D-Glucose 6-phosphate. ATP + beta-D-Glucose <=> ADP + beta-D-Glucose 6-phosphate (R01600, EC 2.7.1.2). Catalysed by glucokinase: BQ2027_MB0669.
  beta-D-Glucose <=> beta-D-Glucose 6-phosphate. Polyphosphate + beta-D-Glucose <=> Polyphosphate + beta-D-Glucose 6-phosphate (R02187, EC 2.7.1.63). Catalysed by polyphosphate glucokinase: ppgK.
  CTP <=> CMP. CTP + H2O <=> CMP + Diphosphate (R00515, EC 3.6.1.9, 3.6.1.-). Catalysed by nucleoside triphosphate diphosphatase: mazG; nucleoside triphosphate pyrophosphatase: BQ2027_MB3310.
  Cytidine <=> Uridine. Cytidine + H2O <=> Uridine + Ammonia (R01878, EC 3.5.4.5). Catalysed by cytidine deaminase: cdd (BQ2027_MB3344C).
  CDP <=> CMP. ATP + CMP <=> ADP + CDP (R00512, EC 2.7.4.25). Catalysed by CMP/dCMP kinase: cmk (BQ2027_MB1739).
  dCTP <=> dUTP. dCTP + H2O <=> dUTP + Ammonia (R02325, EC 3.5.4.13). Catalysed by dCTP deaminase: dcd (BQ2027_MB0329).
  dUDP <=> dUMP. ATP + dUMP <=> ADP + dUDP (R02098, EC 2.7.4.9). Catalysed by dTMP kinase: tmk.
  (S)-5-Amino-3-oxohexanoic acid <=> L-3-Aminobutyryl-CoA. (S)-5-Amino-3-oxohexanoic acid + Acetyl-CoA <=> L-3-Aminobutyryl-CoA + Acetoacetate (R10564, EC 2.3.1.247). Catalysed by 3-keto-5-aminohexanoate cleavage enzyme: BQ2027_MB1746.
  D-Proline <=> 1-Pyrroline-2-carboxylate. D-Proline + Oxygen <=> 1-Pyrroline-2-carboxylate + Hydrogen peroxide (R02894, EC 1.4.3.3). Catalysed by D-amino-acid oxidase: aao.
  L-Serine <=> Dehydroalanine. L-Serine <=> Dehydroalanine + H2O (R00590, EC 4.3.1.17). Catalysed by L-serine dehydratase: sdaA.
  L-Serine <=> L-Cysteine. L-Serine + Hydrogen sulfide <=> L-Cysteine + H2O (R00891, EC 4.2.1.22). Catalysed by cystathionine beta-synthase: cbs.
  L-Serine <=> 5,10-Methylenetetrahydromethanopterin. L-Serine + 5,6,7,8-Tetrahydromethanopterin <=> 5,10-Methylenetetrahydromethanopterin + Glycine + H2O (R09099, EC 2.1.2.1). Catalysed by glycine hydroxymethyltransferase: glyA2, glyA1.
  Chitobiose <=> N-Acetyl-D-glucosamine. Chitobiose + H2O <=> 2 N-Acetyl-D-glucosamine (R00022, EC 3.2.1.52). Catalysed by beta-N-acetylhexosaminidase: lpqI (BQ2027_MB0243).
